One subsystem of blankName (saracardoso/Metabolic_Models), a genome-scale metabolic model of Homo sapiens: 14 reactions and 4 genes.

1. MAR07662, EC 3.5.1.12
   biocytin + H2O => biotin + lysine  (nucleus)
   Genes: BTD
   KEGG R01077; MetaNetX MNXR106815, MNXR96331 Closed in the default model.

2. MAR07663, EC 3.5.1.12
   biocytin + H2O => biotin + lysine  (extracellular)
   Genes: BTD
   KEGG R01077; MetaNetX MNXR106815, MNXR96331 Closed in the default model.

3. MAR07661, EC 3.5.1.12
   biocytin + H2O => biotin + lysine  (cytosol)
   Genes: BTD
   KEGG R01077; MetaNetX MNXR106815, MNXR96331

4. MAR07668, EC 6.3.4.9, 6.3.4.10, 6.3.4.11, 6.3.4.15
   ATP + biotin + H+ => biotinyl-5-AMP + PPi  (cytosol)
   Genes: HLCS
   KEGG R01074; MetaNetX MNXR96208

5. MAR07670, EC 6.3.4.9, 6.3.4.10, 6.3.4.11, 6.3.4.15
   apoC-lys + biotinyl-5-AMP => AMP + apoC-lys_btn + H+  (cytosol)
   Genes: HLCS
   KEGG R05145; MetaNetX MNXR109352, MNXR96332

6. MAR07671, EC 3.4.-.-
   apoC-lys_btn + H2O => MAM00185c + biocytin  (cytosol)
   KEGG R04869; MetaNetX MNXR109178

7. MAR07669
   MAM00185c + lysine => apoC-lys + H+ + H2O  (cytosol)
   MetaNetX MNXR95887

8. MAR07672, EC 6.3.4.14
   apoC-lys_btn + ATP + HCO3- => ADP + carboxybiotin-carboxyl-carrier + H+ + Pi  (cytosol)
   Genes: ACACB or ACACA
   KEGG R04385; MetaNetX MNXR96330 Closed in the default model.

9. MAR07673, EC 6.4.1.2
   acetyl-CoA + carboxybiotin-carboxyl-carrier => apoC-lys_btn + malonyl-CoA  (cytosol)
   Genes: ACACB or ACACA
   KEGG R04386; MetaNetX MNXR95220 Closed in the default model.

10. Apocarboxylase Formation, Mitochondrial
   lysine + MAM00185m => H+ + H2O + apoC-lys  (mitochondria)
   MetaNetX MNXR95887

11. Holocarboxylase Synthestase (Biotin Protein Ligase), Mitochondrial, EC 3.5.1.12
   apoC-lys + biotinyl-5-AMP => AMP + H+ + apoC-lys_btn  (mitochondria)
   Genes: HLCS
   MetaNetX MNXR96332

12. Proteolysis of ApoC-Lys-Biotin, Mitochondrial
   H2O + apoC-lys_btn => MAM00185m + biocytin  (mitochondria)
   MetaNetX MNXR95888

13. Biotinidase (Biotin), Mitochondrial, EC 3.5.1.12
   H2O + biocytin => lysine + biotin  (mitochondria)
   Genes: BTD
   Evidence: PMID 12459313, 15059618
   MetaNetX MNXR96331

14. Biotin-[Acetyl Coenzyme A-Carboxylase] Ligase, Mitochondrial, EC 6.3.4.15
   ATP + H+ + biotin => PPi + biotinyl-5-AMP  (mitochondria)
   Genes: HLCS
   Evidence: PMID 12459313, 7842009
   MetaNetX MNXR96208

Genes: BTD, HLCS, ACACB, ACACA

Subsystem: Biotin metabolism